One subsystem of AGORA2 Streptococcus agalactiae LADL 05 108a, a genome-scale metabolic model of Streptococcus agalactiae LADL 05 108a, version 2.01: 455 reactions and 106 genes (part 3 of 3).

300. transport of D-Glucuronate Nisoldipine (M5) Glucuronide
   Nisoldipine (M5) Glucuronide [extracellular space] => Nisoldipine (M5) Glucuronide [cytosol]
   Genes: 1266067.3.610_58.peg

301. beta-glucuronidase reaction product export Nisoldipine (M5)
   Nisoldipine (M5) [cytosol] => Nisoldipine (M5) [extracellular space]

302. transport of D-Glucuronate Norverapamil Glucuronide
   Norverapamil Glucuronide [extracellular space] => Norverapamil Glucuronide [cytosol]
   Genes: 1266067.3.610_58.peg

303. beta-glucuronidase reaction product export Norverapamil
   Norverapamil [cytosol] => Norverapamil [extracellular space]

304. transport of D-Glucuronate N-Hydroxylated Phenacetin Glucuronide
   N-Hydroxylated Phenacetin Glucuronide [extracellular space] => N-Hydroxylated Phenacetin Glucuronide [cytosol]
   Genes: 1266067.3.610_58.peg

305. beta-glucuronidase reaction product export N-Hydroxylated Phenacetin
   N-Hydroxylated Phenacetin [cytosol] => N-Hydroxylated Phenacetin [extracellular space]

306. O2 transport in via diffusion
   O2 [extracellular space] => O2 [cytosol]

307. transport of D-Glucuronate O-Desmethylepigalantamine Glucuronide
   O-Desmethylepigalantamine Glucuronide [extracellular space] => O-Desmethylepigalantamine Glucuronide [cytosol]
   Genes: 1266067.3.610_58.peg

308. beta-glucuronidase reaction product export O-Desmethylepigalantamine
   O-Desmethylepigalantamine [cytosol] => O-Desmethylepigalantamine [extracellular space]

309. transport of D-Glucuronate O-Desmethylgalantamine Glucuronide
   O-Desmethylgalantamine Glucuronide [extracellular space] => O-Desmethylgalantamine Glucuronide [cytosol]
   Genes: 1266067.3.610_58.peg

310. beta-glucuronidase reaction product export O-Desmethylgalantamine
   O-Desmethylgalantamine [cytosol] => O-Desmethylgalantamine [extracellular space]

311. transport of D-Glucuronate Etravarine Monohydroxylated Glucuronide (M7)
   Etravarine Monohydroxylated Glucuronide (M7) [extracellular space] => Etravarine Monohydroxylated Glucuronide (M7) [cytosol]
   Genes: 1266067.3.610_58.peg

312. beta-glucuronidase reaction product export Etravarine Monohydroxylated (M1  M2  M3)
   Etravarine Monohydroxylated (M1, M2, M3) [cytosol] => Etravarine Monohydroxylated (M1, M2, M3) [extracellular space]

313. transport of D-Glucuronate Phenobarbital O-Glucuronide
   Phenobarbital O-Glucuronide [extracellular space] => Phenobarbital O-Glucuronide [cytosol]
   Genes: 1266067.3.610_58.peg

314. beta-glucuronidase reaction product export P-Hydroxyphenobarbital
   P-Hydroxyphenobarbital [cytosol] => P-Hydroxyphenobarbital [extracellular space]

315. L-phenylalanine reversible transport via proton symport
   H+ [extracellular space] + L-phenylalanine [extracellular space] <=> H+ [cytosol] + L-phenylalanine [cytosol]

316. transport of D-Glucuronate 3-(3-hydroxyphenyl)propionate glucuronide
   3-(3-Hydroxyphenyl)Propionate Glucuronide [extracellular space] => 3-(3-Hydroxyphenyl)Propionate Glucuronide [cytosol]
   Genes: 1266067.3.610_58.peg

317. beta-glucuronidase reaction product export 3-(3-hydroxyphenyl)propionate
   p-hydroxyphenylpropionic acid [cytosol] => p-hydroxyphenylpropionic acid [extracellular space]

318. transport of D-Glucuronate Phenacetin Glucuronide
   Phenacetin Glucuronide [extracellular space] => Phenacetin Glucuronide [cytosol]
   Genes: 1266067.3.610_58.peg

319. phosphate transport via ABC system, EC 3.6.3.27
   ATP [cytosol] + H2O [cytosol] + phosphate [extracellular space] => ADP [cytosol] + H+ [cytosol] + 2 phosphate [cytosol]
   Genes: (QZ37_RS04310 or QZ37_RS08310 or QZ37_RS04315) and (QZ37_RS08315 or QZ37_RS04320) and (QZ37_RS08325 or QZ37_RS04330) and QZ37_RS04325

320. Pantothenate transport via ECF transporter
   ATP [cytosol] + H2O [cytosol] + (R)-Pantothenate [extracellular space] => ADP [cytosol] + H+ [cytosol] + phosphate [cytosol] + (R)-Pantothenate [cytosol]

321. transport of D-Glucuronate Probenecid Acyl Beta-D-Glucuronide
   Probenecid Acyl Beta-D-Glucuronide [extracellular space] => Probenecid Acyl Beta-D-Glucuronide [cytosol]
   Genes: 1266067.3.610_58.peg

322. beta-glucuronidase reaction product export Probenecid
   Probenecid [cytosol] => Probenecid [extracellular space]

323. transport of D-Glucuronate Prontosil Glucuronide
   Prontosil Glucuronide [extracellular space] => Prontosil Glucuronide [cytosol]
   Genes: 1266067.3.610_58.peg

324. beta-glucuronidase reaction product export Prontosil
   Prontosil [cytosol] => Prontosil [extracellular space]

325. transport of D-Glucuronate Propranolol Glucuronide
   Propranolol Glucuronide [extracellular space] => Propranolol Glucuronide [cytosol]
   Genes: 1266067.3.610_58.peg

326. beta-glucuronidase reaction product export Propranolol
   Propranolol [cytosol] => Propranolol [extracellular space]

327. L-proline transport via ABC system
   ATP [cytosol] + H2O [cytosol] + L-proline [extracellular space] => ADP [cytosol] + H+ [cytosol] + phosphate [cytosol] + L-proline [cytosol]
   Genes: QZ37_RS08815

328. transport of D-Glucuronate Paroxetine Mii Glucuronide
   Paroxetine Mii Glucuronide [extracellular space] => Paroxetine Mii Glucuronide [cytosol]
   Genes: 1266067.3.610_58.peg

329. beta-glucuronidase reaction product export Paroxetine Mii
   Paroxetine Mii [cytosol] => Paroxetine Mii [extracellular space]

330. transport of D-Glucuronate Paroxetine Mi Glucuronide
   Paroxetine Mi Glucuronide [extracellular space] => Paroxetine Mi Glucuronide [cytosol]
   Genes: 1266067.3.610_58.peg

331. beta-glucuronidase reaction product export Paroxetine Mi
   Paroxetine Mi [cytosol] => Paroxetine Mi [extracellular space]

332. Putrescine-ABC transport, EC 3.6.3.31
   ATP [cytosol] + H2O [cytosol] + Putrescine [extracellular space] => ADP [cytosol] + H+ [cytosol] + phosphate [cytosol] + Putrescine [cytosol]
   Genes: QZ37_RS04860 and QZ37_RS04850 and unknown gene and QZ37_RS04845 and unknown gene and QZ37_RS04855 and unknown gene

333. transport of D-Glucuronate pitavastatin-glucuronide
   pitavastatin-glucuronide [extracellular space] => pitavastatin-glucuronide [cytosol]
   Genes: 1266067.3.610_58.peg

334. beta-glucuronidase reaction product export pitavastatin
   pitavastatin [cytosol] => pitavastatin [extracellular space]

335. transport of D-Glucuronate pravastatin glucuronide
   pravastatin glucuronide [extracellular space] => pravastatin glucuronide [cytosol]
   Genes: 1266067.3.610_58.peg

336. beta-glucuronidase reaction product export pravastatin
   pravastatin [cytosol] => pravastatin [extracellular space]

337. transport of D-Glucuronate Lactam N-Glucuronide Of R406
   Lactam N-Glucuronide Of R406 [extracellular space] => Lactam N-Glucuronide Of R406 [cytosol]
   Genes: 1266067.3.610_58.peg

338. beta-glucuronidase reaction product export R406
   R406 [cytosol] => R406 [extracellular space]

339. transport of D-Glucuronate Glucuronide R529
   Glucuronide R529 [extracellular space] => Glucuronide R529 [cytosol]
   Genes: 1266067.3.610_58.peg

340. beta-glucuronidase reaction product export R529
   R529 [cytosol] => R529 [extracellular space]

341. Transport of regorafenib-glucuronide
   regorafenib-N-ß-glucuronide [extracellular space] => regorafenib-N-ß-glucuronide [cytosol]
   Genes: 1266067.3.610_58.peg

342. beta-glucuronidase reaction product export regorafenib
   Regorafenib [cytosol] => Regorafenib [extracellular space]

343. transport of D-Glucuronate Repaglinide Acyl-Beta-D-Glucuronide
   Repaglinide Acyl-Beta-D-Glucuronide [extracellular space] => Repaglinide Acyl-Beta-D-Glucuronide [cytosol]
   Genes: 1266067.3.610_58.peg

344. beta-glucuronidase reaction product export Repaglinide
   Repaglinide [cytosol] => Repaglinide [extracellular space]

345. riboflavin transport in via proton symport reversible
   H+ [extracellular space] + Riboflavin [extracellular space] <=> H+ [cytosol] + Riboflavin [cytosol]
   Genes: QZ37_RS05915

346. transport of D-Glucuronate SKF 104557 Carbamyl Glucuronide
   SKF 104557 Carbamyl Glucuronide [extracellular space] => SKF 104557 Carbamyl Glucuronide [cytosol]
   Genes: 1266067.3.610_58.peg

347. beta-glucuronidase reaction product export SKF 104557  (N-Despropyl Ropinirole)
   SKF 104557 (N-Despropyl Ropinirole) [cytosol] => SKF 104557 (N-Despropyl Ropinirole) [extracellular space]

348. transport of D-Glucuronate SKF 96990 Glucuronide
   SKF 96990 Glucuronide [extracellular space] => SKF 96990 Glucuronide [cytosol]
   Genes: 1266067.3.610_58.peg

349. beta-glucuronidase reaction product export SKF 96990
   SKF 96990 [cytosol] => SKF 96990 [extracellular space]

350. transport of D-Glucuronate SKF 89124 Glucuronide
   SKF 89124 Glucuronide [extracellular space] => SKF 89124 Glucuronide [cytosol]
   Genes: 1266067.3.610_58.peg

351. beta-glucuronidase reaction product export Hydroxy Ropinirole
   Hydroxy Ropinirole [cytosol] => Hydroxy Ropinirole [extracellular space]

352. transport of D-Glucuronate rosuvastatin-glucuronide
   rosuvastatin-glucuronide [extracellular space] => rosuvastatin-glucuronide [cytosol]
   Genes: 1266067.3.610_58.peg

353. beta-glucuronidase reaction product export rosuvastatin
   rosuvastatin [cytosol] => rosuvastatin [extracellular space]

354. transport of D-Glucuronate R-6-Hydroxywarfarin Glucuronate
   R-6-Hydroxywarfarin Glucuronate [extracellular space] => R-6-Hydroxywarfarin Glucuronate [cytosol]
   Genes: 1266067.3.610_58.peg

355. beta-glucuronidase reaction product export R-6-Hydroxywarfarin
   R-6-Hydroxywarfarin [cytosol] => R-6-Hydroxywarfarin [extracellular space]

356. transport of D-Glucuronate R-7-Hydroxy Warfarin Glucuronate
   R-7-Hydroxy Warfarin Glucuronate [extracellular space] => R-7-Hydroxy Warfarin Glucuronate [cytosol]
   Genes: 1266067.3.610_58.peg

357. beta-glucuronidase reaction product export R-7-Hydroxywarfarin
   R-7-Hydroxywarfarin [cytosol] => R-7-Hydroxywarfarin [extracellular space]

358. transport of D-Glucuronate R-8-Hydroxywarfarin Glucuronate
   R-8-Hydroxywarfarin Glucuronate [extracellular space] => R-8-Hydroxywarfarin Glucuronate [cytosol]
   Genes: 1266067.3.610_58.peg

359. beta-glucuronidase reaction product export R-8-Hydroxywarfarin
   R-8-Hydroxywarfarin [cytosol] => R-8-Hydroxywarfarin [extracellular space]

360. salicin transport via PEP:Pyr PTS
   Phosphoenolpyruvate [cytosol] + Salicin [extracellular space] => Pyruvate [cytosol] + Salicin 6-phosphate [cytosol]
   Genes: (QZ37_RS03475 or QZ37_RS00240) and unknown gene and (QZ37_RS00240 or QZ37_RS03475) and (QZ37_RS00240 or QZ37_RS03475) and QZ37_RS03630

361. D sorbitol transport via PEPPyr PTS
   Phosphoenolpyruvate [cytosol] + D-glucitol [extracellular space] => Pyruvate [cytosol] + D-Sorbitol 6-phosphate [cytosol]
   Genes: QZ37_RS03630 and unknown genes

362. beta-glucuronidase reaction product export Sb-611855 (Intermediate Of M3)
   Sb-611855 (Intermediate Of M3) [cytosol] => Sb-611855 (Intermediate Of M3) [extracellular space]

363. beta-glucuronidase reaction product export Sb_Y (Intermediate Of M4)
   Sb_Y (Intermediate Of M4) [cytosol] => Sb_Y (Intermediate Of M4) [extracellular space]

364. transport of D-Glucuronate SCH 488128
   SCH 488128 [extracellular space] => SCH 488128 [cytosol]
   Genes: 1266067.3.610_58.peg

365. transport of D-Glucuronate SCH 57871 Glucuronide
   SCH 57871 Glucuronide [extracellular space] => SCH 57871 Glucuronide [cytosol]
   Genes: 1266067.3.610_58.peg

366. beta-glucuronidase reaction product export SCH 57871
   SCH 57871 [cytosol] => SCH 57871 [extracellular space]

367. L-serine reversible transport via proton symport
   H+ [extracellular space] + L-serine [extracellular space] <=> H+ [cytosol] + L-serine [cytosol]

368. transport of D-Glucuronate Nw 1689 Acyl Glucuronide
   Nw 1689 Acyl Glucuronide [extracellular space] => Nw 1689 Acyl Glucuronide [cytosol]
   Genes: 1266067.3.610_58.peg

369. beta-glucuronidase reaction product export Nw 1689 (N-Dealkylated Safinamide)
   Nw 1689 (N-Dealkylated Safinamide) [cytosol] => Nw 1689 (N-Dealkylated Safinamide) [extracellular space]

370. transport of D-Glucuronate Sulfathiazole Glucuronide
   Sulfathiazole Glucuronide [extracellular space] => Sulfathiazole Glucuronide [cytosol]
   Genes: 1266067.3.610_58.peg

371. beta-glucuronidase reaction product export Sulfathiazole
   Sulfathiazole [cytosol] => Sulfathiazole [extracellular space]

372. transport of D-Glucuronate simvastatin-acyl-glucuronide
   simvastatin-acyl-glucuronide [extracellular space] => simvastatin-acyl-glucuronide [cytosol]
   Genes: 1266067.3.610_58.peg

373. transport of D-Glucuronate 2-Sulfamoylacetylphenol Glucuronide
   2-Sulfamoylacetylphenol Glucuronide [extracellular space] => 2-Sulfamoylacetylphenol Glucuronide [cytosol]
   Genes: 1266067.3.610_58.peg

374. beta-glucuronidase reaction product export 2-Sulfamoylacetylphenol
   2-Sulfamoylacetylphenol [cytosol] => 2-Sulfamoylacetylphenol [extracellular space]

375. beta-glucuronidase reaction product export simvastatin dihydroxy acid form
   simvastatin dihydroxy acid form [cytosol] => simvastatin dihydroxy acid form [extracellular space]

376. transport of D-Glucuronate SN38 glucuronide
   SN38 glucuronide [extracellular space] => SN38 glucuronide [cytosol]
   Genes: 1266067.3.610_58.peg

377. beta-glucuronidase reaction product export SN-38 (active metabolite of irinotecan)
   SN-38 [cytosol] => SN-38 [extracellular space]

378. sulfate transport in via proton symport
   H+ [extracellular space] + sulfate [extracellular space] <=> H+ [cytosol] + sulfate [cytosol]

379. spermidine transport via ABC system, EC 3.6.3.31
   ATP [cytosol] + H2O [cytosol] + Spermidine [extracellular space] => ADP [cytosol] + H+ [cytosol] + phosphate [cytosol] + Spermidine [cytosol]
   Genes: unknown gene and QZ37_RS04850 and QZ37_RS04860 and QZ37_RS04855 and unknown genes and QZ37_RS04845

380. transport of D-Glucuronate Sulfinpyrazone Glucuronide
   Sulfinpyrazone Glucuronide [extracellular space] => Sulfinpyrazone Glucuronide [cytosol]
   Genes: 1266067.3.610_58.peg

381. transport of D-Glucuronate Sulfinpyrazone Sulfone Glucuronide
   Sulfinpyrazone Sulfone Glucuronide [extracellular space] => Sulfinpyrazone Sulfone Glucuronide [cytosol]
   Genes: 1266067.3.610_58.peg

382. beta-glucuronidase reaction product export Sulfinpyrazone Sulfone
   Sulfinpyrazone Sulfone [cytosol] => Sulfinpyrazone Sulfone [extracellular space]

383. beta-glucuronidase reaction product export Sulfinpyrazone
   Sulfinpyrazone [cytosol] => Sulfinpyrazone [extracellular space]

384. transport of D-Glucuronate Sitagliptin M3 (Ether Glucuronide Conjugate Of A Hydroxylated Derivative)
   Sitagliptin M3 (Ether Glucuronide Conjugate Of A Hydroxylated Derivative) [extracellular space] => Sitagliptin M3 (Ether Glucuronide Conjugate Of A Hydroxylated Derivative) [cytosol]
   Genes: 1266067.3.610_58.peg

385. transport of D-Glucuronate Sitagliptin M4 (N-Carbomyl Glucuronide Conjugate)
   Sitagliptin M4 (N-Carbomyl Glucuronide Conjugate) [extracellular space] => Sitagliptin M4 (N-Carbomyl Glucuronide Conjugate) [cytosol]
   Genes: 1266067.3.610_58.peg

386. beta-glucuronidase reaction product export Sitagliptin
   Sitagliptin [cytosol] => Sitagliptin [extracellular space]

387. Succinate transport via diffusion
   Succinate [cytosol] <=> Succinate [extracellular space]

388. sucrose transport via PEP:Pyr PTS, EC 2.7.1.69
   Phosphoenolpyruvate [cytosol] + Sucrose [extracellular space] => Pyruvate [cytosol] + Sucrose 6-phosphate [cytosol]
   Genes: unknown gene and QZ37_RS07215 and QZ37_RS03630 and QZ37_RS07215

389. transport of D-Glucuronate S-4-Hydroxywarfarin Glucuronate
   S-4-Hydroxywarfarin Glucuronate [extracellular space] => S-4-Hydroxywarfarin Glucuronate [cytosol]
   Genes: 1266067.3.610_58.peg

390. beta-glucuronidase reaction product export S-4-Hydroxywarfarin
   S-4-Hydroxywarfarin [cytosol] => S-4-Hydroxywarfarin [extracellular space]

391. transport of D-Glucuronate S-6-Hydroxywarfarin Glucuronate
   S-6-Hydroxywarfarin Glucuronate [extracellular space] => S-6-Hydroxywarfarin Glucuronate [cytosol]
   Genes: 1266067.3.610_58.peg

392. beta-glucuronidase reaction product export S-6-Hydroxywarfarin
   S-6-Hydroxywarfarin [cytosol] => S-6-Hydroxywarfarin [extracellular space]

393. transport of D-Glucuronate N-(2-Methyl-3-Chlorophenyl)-Anthranilic Acid
   N-(2-Methyl-3-Chlorophenyl)-Anthranilic Acid [extracellular space] => N-(2-Methyl-3-Chlorophenyl)-Anthranilic Acid [cytosol]
   Genes: 1266067.3.610_58.peg

394. transport of D-Glucuronate Troglitazone Glucuronide
   Troglitazone Glucuronide [extracellular space] => Troglitazone Glucuronide [cytosol]
   Genes: 1266067.3.610_58.peg

395. beta-glucuronidase reaction product export Troglitazone
   Troglitazone [cytosol] => Troglitazone [extracellular space]

396. thiamine transport via ABC system
   ATP [cytosol] + H2O [cytosol] + Thiamin [extracellular space] => ADP [cytosol] + H+ [cytosol] + phosphate [cytosol] + Thiamin [cytosol]
   Genes: unknown gene and QZ37_RS03715 and QZ37_RS03720

397. L-threonine reversible transport via proton symport
   H+ [extracellular space] + L-threonine [extracellular space] <=> H+ [cytosol] + L-threonine [cytosol]

398. beta-glucuronidase reaction product export thiomethyl-sulphoxide-conjugate-acetaminophen
   thiomethyl-sulphoxide-conjugate-acetaminophen [cytosol] => thiomethyl-sulphoxide-conjugate-acetaminophen [extracellular space]

399. beta-glucuronidase reaction product export Tolfenamic Acid 1A
   Tolfenamic Acid 1A [cytosol] => Tolfenamic Acid 1A [extracellular space]

400. beta-glucuronidase reaction product export Tolfenamic Acid 1B
   Tolfenamic Acid 1B [cytosol] => Tolfenamic Acid 1B [extracellular space]

401. beta-glucuronidase reaction product export Tolfenamic Acid 1X
   Tolfenamic Acid 1X [cytosol] => Tolfenamic Acid 1X [extracellular space]

402. beta-glucuronidase reaction product export Tolfenamic Acid 2A
   Tolfenamic Acid 2A [cytosol] => Tolfenamic Acid 2A [extracellular space]

403. beta-glucuronidase reaction product export Tolfenamic Acid 2
   Tolfenamic Acid 2 [cytosol] => Tolfenamic Acid 2 [extracellular space]

404. beta-glucuronidase reaction product export Tolfenamic Acid 3
   Tolfenamic Acid 3 [cytosol] => Tolfenamic Acid 3 [extracellular space]

405. beta-glucuronidase reaction product export Tolfenamic Acid 4
   Tolfenamic Acid 4 [cytosol] => Tolfenamic Acid 4 [extracellular space]

406. transport of D-Glucuronate N-(2-Hydroxymethyl-3-Chlorophenyl)-Anthranilic Acid
   N-(2-Hydroxymethyl-3-Chlorophenyl)-Anthranilic Acid [extracellular space] => N-(2-Hydroxymethyl-3-Chlorophenyl)-Anthranilic Acid [cytosol]
   Genes: 1266067.3.610_58.peg

407. transport of D-Glucuronate N-(2-Hydroxymethyl-3-Chloro-4-Hydroxyphenyl)-Anthranilic Acid
   N-(2-Hydroxymethyl-3-Chloro-4-Hydroxyphenyl)-Anthranilic Acid [extracellular space] => N-(2-Hydroxymethyl-3-Chloro-4-Hydroxyphenyl)-Anthranilic Acid [cytosol]
   Genes: 1266067.3.610_58.peg

408. transport of D-Glucuronate N-(2-Formyl-3-Chlorophenyl) Anthranilic Acid
   N-(2-Formyl-3-Chlorophenyl) Anthranilic Acid [extracellular space] => N-(2-Formyl-3-Chlorophenyl) Anthranilic Acid [cytosol]
   Genes: 1266067.3.610_58.peg

409. transport of D-Glucuronate Tolfenamic Acid M4A
   Tolfenamic Acid M4A [extracellular space] => Tolfenamic Acid M4A [cytosol]
   Genes: 1266067.3.610_58.peg

410. transport of D-Glucuronate N-(2-Methyl-3- Chloro-4-Hydroxyphenyl)-Anthranilic Acid
   N-(2-Methyl-3- Chloro-4-Hydroxyphenyl)-Anthranilic Acid [extracellular space] => N-(2-Methyl-3- Chloro-4-Hydroxyphenyl)-Anthranilic Acid [cytosol]
   Genes: 1266067.3.610_58.peg

411. transport of D-Glucuronate Tolfenamic Acid M5A
   Tolfenamic Acid M5A [extracellular space] => Tolfenamic Acid M5A [cytosol]
   Genes: 1266067.3.610_58.peg

412. transport of D-Glucuronate Tolfenamic Acid M5B
   Tolfenamic Acid M5B [extracellular space] => Tolfenamic Acid M5B [cytosol]
   Genes: 1266067.3.610_58.peg

413. transport of D-Glucuronate N-(2-Carboxy-3-Chlorophenyl)-Anthranilic Acid
   N-(2-Carboxy-3-Chlorophenyl)-Anthranilic Acid [extracellular space] => N-(2-Carboxy-3-Chlorophenyl)-Anthranilic Acid [cytosol]
   Genes: 1266067.3.610_58.peg

414. transport of D-Glucuronate N-(2-Methyl-3-Chloro-4-Metoxyphenyl)-Anthranilic Acid
   N-(2-Methyl-3-Chloro-4-Metoxyphenyl)-Anthranilic Acid [extracellular space] => N-(2-Methyl-3-Chloro-4-Metoxyphenyl)-Anthranilic Acid [cytosol]
   Genes: 1266067.3.610_58.peg

415. beta-glucuronidase reaction product export Tolfenamic Acid
   Tolfenamic Acid [cytosol] => Tolfenamic Acid [extracellular space]

416. transport of D-Glucuronate Telmisartan Glucuronide
   Telmisartan Glucuronide [extracellular space] => Telmisartan Glucuronide [cytosol]
   Genes: 1266067.3.610_58.peg

417. beta-glucuronidase reaction product export Telmisartan
   Telmisartan [cytosol] => Telmisartan [extracellular space]

418. beta-glucuronidase reaction product export thiomethyl-conjugate-acetaminophen
   thiomethyl-conjugate-acetaminophen [cytosol] => thiomethyl-conjugate-acetaminophen [extracellular space]

419. transport of D-Glucuronate Tolcapone N-Acetyl Amino Glucuronide
   Tolcapone N-Acetyl Amino Glucuronide [extracellular space] => Tolcapone N-Acetyl Amino Glucuronide [cytosol]
   Genes: 1266067.3.610_58.peg

420. beta-glucuronidase reaction product export Tolcapone N-Acetyl Amino Metabolite
   Tolcapone N-Acetyl Amino Metabolite [cytosol] => Tolcapone N-Acetyl Amino Metabolite [extracellular space]

421. transport of D-Glucuronate Tolcapone Amine Glucuronide
   Tolcapone Amine Glucuronide [extracellular space] => Tolcapone Amine Glucuronide [cytosol]
   Genes: 1266067.3.610_58.peg

422. beta-glucuronidase reaction product export Tolcapone Amine Derivative
   Tolcapone Amine Derivative [cytosol] => Tolcapone Amine Derivative [extracellular space]

423. transport of D-Glucuronate Tolcapone 3-Beta-D-Glucuronide
   Tolcapone 3-Beta-D-Glucuronide [extracellular space] => Tolcapone 3-Beta-D-Glucuronide [cytosol]
   Genes: 1266067.3.610_58.peg

424. beta-glucuronidase reaction product export Tolcapone?è
   Tolcapone [cytosol] => Tolcapone [extracellular space]

425. beta-glucuronidase reaction product export Tempol Hydroxylamine
   Tempol Hydroxylamine [cytosol] => Tempol Hydroxylamine [extracellular space]

426. transport of D-Glucuronate Tempol 1-O-Glucuronide And 4-O-Glucoside
   Tempol 1-O-Glucuronide And 4-O-Glucoside [extracellular space] => Tempol 1-O-Glucuronide And 4-O-Glucoside [cytosol]
   Genes: 1266067.3.610_58.peg

427. transport of D-Glucuronate Tempol 4-O-Glucuronide
   Tempol 4-O-Glucuronide [extracellular space] => Tempol 4-O-Glucuronide [cytosol]
   Genes: 1266067.3.610_58.peg

428. beta-glucuronidase reaction product export Tempol 4-O-Glucoside
   Tempol 4-O-Glucoside [cytosol] => Tempol 4-O-Glucoside [extracellular space]

429. trehalose transport via PEP:Pyr PTS, EC 2.7.1.69
   Phosphoenolpyruvate [cytosol] + Trehalose [extracellular space] => Pyruvate [cytosol] + alpha,alpha-Trehalose 6-phosphate [cytosol]
   Genes: (QZ37_RS01795 or QZ37_RS01790) and unknown gene and (QZ37_RS01790 or QZ37_RS01795) and QZ37_RS03630

430. L-tryptophan reversible transport via proton symport
   H+ [extracellular space] + L-tryptophan [extracellular space] <=> H+ [cytosol] + L-tryptophan [cytosol]

431. transport of D-Glucuronate thiomethyl-sulphoxide-acetaminophen-glucuronide
   thiomethyl-sulphoxide-acetaminophen-glucuronide [extracellular space] => thiomethyl-sulphoxide-acetaminophen-glucuronide [cytosol]
   Genes: 1266067.3.610_58.peg

432. L-tyrosine reversible transport via proton symport
   H+ [extracellular space] + L-tyrosine [extracellular space] <=> H+ [cytosol] + L-tyrosine [cytosol]

433. uracil transport in via proton symport
   H+ [extracellular space] + uracil [extracellular space] => H+ [cytosol] + uracil [cytosol]
   Genes: QZ37_RS05025

434. L-valine transport via ABC system
   ATP [cytosol] + H2O [cytosol] + L-valine [extracellular space] => ADP [cytosol] + H+ [cytosol] + phosphate [cytosol] + L-valine [cytosol]
   Genes: QZ37_RS06680 or QZ37_RS06690 or QZ37_RS06685 or QZ37_RS06695

435. L-valine reversible transport via proton symport
   H+ [extracellular space] + L-valine [extracellular space] <=> H+ [cytosol] + L-valine [cytosol]
   Genes: QZ37_RS06955

436. xanthine transport in via proton symport
   H+ [extracellular space] + Xanthine [extracellular space] <=> H+ [cytosol] + Xanthine [cytosol]
   Genes: WP_000671147.1 or QZ37_RS04690

437. Transport of estriol-16-glucuronide
   16-Glucuronide-estriol [extracellular space] => 16-Glucuronide-estriol [cytosol]
   Genes: 1266067.3.610_58.peg

438. Major Facilitator(MFS) TCDB:2.A.1.14.6
   Chloride [extracellular space] <=> Chloride [cytosol]
   Genes: QZ37_RS02735

439. cadmium transport out via antiport, reversible
   Cadmium [cytosol] + H+ [extracellular space] + potassium [extracellular space] <=> Cadmium [extracellular space] + H+ [cytosol] + potassium [cytosol]
   Genes: QZ37_RS02075

440. potassium transport via uniport reversible (facilitated diffusion)
   potassium [extracellular space] <=> potassium [cytosol]

441. potassium proton antiporter irreversible
   H+ [extracellular space] + potassium [cytosol] => H+ [cytosol] + potassium [extracellular space]
   Genes: QZ37_RS06925 or (QZ37_RS06735 or QZ37_RS06930)

442. Zinc transport out via antiport
   H+ [extracellular space] + potassium [extracellular space] + Zinc [cytosol] <=> H+ [cytosol] + potassium [cytosol] + Zinc [extracellular space]
   Genes: QZ37_RS02075

443. zinc transport via ABC system, EC 3.6.3.5
   ATP [cytosol] + H2O [cytosol] + Zinc [extracellular space] => ADP [cytosol] + H+ [cytosol] + phosphate [cytosol] + Zinc [cytosol]
   Genes: QZ37_RS01615 and unknown gene and QZ37_RS01620

444. Copper transport via ABC system, EC 3.6.3.4
   ATP [cytosol] + Cu2+ [extracellular space] + H2O [cytosol] => ADP [cytosol] + Cu2+ [cytosol] + H+ [cytosol] + phosphate [cytosol]
   Genes: QZ37_RS00730

445. Copper export via ATPase, EC 3.6.3, 3.6.3.4
   ATP [cytosol] + Cu2+ [cytosol] + H2O [cytosol] => ADP [cytosol] + Cu2+ [extracellular space] + H+ [cytosol] + phosphate [cytosol]
   Genes: QZ37_RS00730

446. transport of D-Glucuronate Hesperetin 3-O-Glucuronide (Aglycone Of Hesperidin)
   Hesperetin 3-O-Glucuronide (Aglycone Of Hesperidin) [extracellular space] => Hesperetin 3-O-Glucuronide (Aglycone Of Hesperidin) [cytosol]
   Genes: 1266067.3.610_58.peg

447. beta-glucuronidase reaction product export Hesperetin 3-O-Glucuronide (Aglycone Of Hesperidin)
   Hesperetin 3-O-Glucuronide (Aglycone Of Hesperidin) [cytosol] => Hesperetin 3-O-Glucuronide (Aglycone Of Hesperidin) [extracellular space]

448. transport of D-Glucuronate Hesperetin 7-O-Glucuronide (Aglycone Of Hesperidin)
   Hesperetin 7-O-Glucuronide (Aglycone Of Hesperidin) [extracellular space] => Hesperetin 7-O-Glucuronide (Aglycone Of Hesperidin) [cytosol]
   Genes: 1266067.3.610_58.peg

449. beta-glucuronidase reaction product export Hesperetin 7-O-Glucuronide (Aglycone Of Hesperidin)
   Hesperetin 7-O-Glucuronide (Aglycone Of Hesperidin) [cytosol] => Hesperetin 7-O-Glucuronide (Aglycone Of Hesperidin) [extracellular space]

450. magnesium transport via ABC system, EC 3.6.3.2
   ATP [cytosol] + H2O [cytosol] + magnesium [extracellular space] => ADP [cytosol] + H+ [cytosol] + magnesium [cytosol] + phosphate [cytosol]

451. magnesium transport in/out via permease (no H+)
   magnesium [cytosol] <=> magnesium [extracellular space]
   Genes: (WP_000812119.1 or WP_000634641.1) or (QZ37_RS07280 or QZ37_RS03910)

452. D-ribose transport out via ABC system
   ATP [cytosol] + H2O [cytosol] + D-ribose [cytosol] => ADP [cytosol] + H+ [cytosol] + phosphate [cytosol] + D-ribose [extracellular space]
   Genes: QZ37_RS01425 and unknown gene and QZ37_RS01420 and QZ37_RS01430

453. D-ribose transport via ABC system, EC 3.6.3.17
   ATP [cytosol] + H2O [cytosol] + D-ribose [extracellular space] => ADP [cytosol] + H+ [cytosol] + phosphate [cytosol] + D-ribose [cytosol]
   Genes: QZ37_RS01420 and QZ37_RS01425 and unknown gene and QZ37_RS01430

454. transport of D-Glucuronate N-(2-Methyl-3-Chloro-5-Hydroxyphenyl)-Anthranilic Acid
   N-(2-Methyl-3-Chloro-5-Hydroxyphenyl)-Anthranilic Acid [extracellular space] => N-(2-Methyl-3-Chloro-5-Hydroxyphenyl)-Anthranilic Acid [cytosol]
   Genes: 1266067.3.610_58.peg

455. beta-glucuronidase reaction product export N-(2-Methyl-3-Chloro-5-Hydroxyphenyl)-Anthranilic Acid
   N-(2-Methyl-3-Chloro-5-Hydroxyphenyl)-Anthranilic Acid [cytosol] => N-(2-Methyl-3-Chloro-5-Hydroxyphenyl)-Anthranilic Acid [extracellular space]

Subsystem: Transport, extracellular